Murein Biosynthesis in an organism or community that the file does not name
Subsystem of SRR9206220.asm1 (Gibbons-Lab/2021_microbiome_course_data), a genome-scale metabolic model of an organism or community that the file does not name. It holds 11 reactions and 8 genes.
The model file names no subsystems; reactions are grouped by the subsystem or pathway that their identifiers have in BiGG, VMH, KEGG or MetaCyc, so a group may be only a fragment of its pathway.

reaction | equation | compartment | EC | gene rule | PMID
Murein D,D-carboxypeptidase (murein5p3p) (periplasm) | H2O + Two linked disacharide pentapeptide and tripeptide murein units (uncrosslinked, middle of chain) => D-Alanine + Two linked disacharide tetrapeptide and tripeptide murein units (uncrosslinked, middle of chain) | periplasm | 3.4.16.4 | k141_1733_2 | -
Murein polymerizing transglycosylase | 2 Undecaprenyl-diphospho-N-acetylmuramoyl-(N-acetylglucosamine)-L-ala-D-glu-meso-2,6-diaminopimeloyl-D-ala-D-ala [cytosol] => 2 H+ [cytosol] + Two linked disacharide pentapeptide murein units (uncrosslinked, middle of chain) [periplasm] + 2 Undecaprenyl diphosphate [cytosol] | several | - | k141_1138_1 or k141_1262_2 or k141_2262_2 or k141_830_4 or (k141_1138_1 and k141_2262_2) or (k141_1262_2 and k141_2262_2) or (k141_2262_2 and k141_78_2) | -
Murein crosslinking transpeptidase 1A:(A2pm->D-ala) (periplasm) | Two linked disacharide pentapeptide murein units (uncrosslinked, middle of chain) => D-Alanine + Two disacharide linked murein units, pentapeptide crosslinked tetrapeptide (A2pm->D-ala) (middle of chain) | periplasm | - | k141_1138_1 or k141_1456_1 or k141_830_4 or k141_981_3 | -
Murein D,D-carboxypeptidase (murein5px4p) (periplasm) | H2O + Two disacharide linked murein units, pentapeptide crosslinked tetrapeptide (A2pm->D-ala) (middle of chain) => D-Alanine + Two disacharide linked murein units, tetrapeptide corsslinked tetrapeptide (A2pm->D-ala) (middle of chain) | periplasm | 3.4.16.4 | k141_1733_2 | -
Murein crosslinking transpeptidase 1B:(A2pm->A2pm) (periplasm) | Two linked disacharide pentapeptide murein units (uncrosslinked, middle of chain) => D-Alanyl-D-alanine + Two disacharide linked murein units, pentapeptide corsslinked tripeptide (A2pm->A2pm) (middle of chain) | periplasm | - | k141_1138_1 or k141_1456_1 or k141_830_4 | -
Murein L,D-carboxypeptidase (murein5px3p) (periplasm) | H2O + Two disacharide linked murein units, pentapeptide corsslinked tripeptide (A2pm->A2pm) (middle of chain) => D-Alanyl-D-alanine + Two disacharide linked murein units, tripeptide crosslinked tripeptide (A2pm->A2pm) (middle of chain) | periplasm | 3.4.17.13 | - | -
Murein D,D-carboxypeptidase (murein5p5p) (periplasm) | H2O + Two linked disacharide pentapeptide murein units (uncrosslinked, middle of chain) => D-Alanine + Two linked disacharide pentapeptide and tetrapeptide murein units (uncrosslinked, middle of chain) | periplasm | 3.4.16.4 | k141_1733_2 | -
Murein D,D-carboxypeptidase (murein5p4p) (periplasm) | H2O + Two linked disacharide pentapeptide and tetrapeptide murein units (uncrosslinked, middle of chain) => D-Alanine + Two linked disacharide tetrapeptide murein units (uncrosslinked, middle of chain) | periplasm | 3.4.16.4 | k141_1733_2 | -
Murein polymerizing transglycosylase 2 (three linked units) | Two linked disacharide pentapeptide murein units (uncrosslinked, middle of chain) [periplasm] + Undecaprenyl-diphospho-N-acetylmuramoyl-(N-acetylglucosamine)-L-ala-D-glu-meso-2,6-diaminopimeloyl-D-ala-D-ala [cytosol] => H+ [cytosol] + Three linked disacharide pentapeptide murein units (uncrosslinked, middle of chain) [periplasm] + Undecaprenyl diphosphate [cytosol] | several | - | k141_1138_1 or k141_1262_2 or k141_2262_2 or k141_830_4 or (k141_1138_1 and k141_2262_2) or (k141_1262_2 and k141_2262_2) or (k141_2262_2 and k141_78_2) | -
Murein crosslinking transpeptidase 1A:(A2pm->D-ala) (periplasm) | Three linked disacharide pentapeptide murein units (uncrosslinked, middle of chain) => 2 D-Alanine + Three disacharide linked murein units (pentapeptide crosslinked tetrapeptide (A2pm->D-ala) tetrapeptide corsslinked tetrapeptide (A2pm->D-ala)) (middle of chain) | periplasm | - | k141_1138_1 or k141_1456_1 or k141_830_4 or k141_981_3 | -
Murein D,D-carboxypeptidase (murein5px4px4p) (periplasm) | H2O + Three disacharide linked murein units (pentapeptide crosslinked tetrapeptide (A2pm->D-ala) tetrapeptide corsslinked tetrapeptide (A2pm->D-ala)) (middle of chain) => D-Alanine + Three disacharide linked murein units (tetrapeptide crosslinked tetrapeptide (A2pm->D-ala) & tetrapeptide corsslinked tetrapeptide (A2pm->D-ala)) (middle of chain) | periplasm | 3.4.16.4 | k141_1733_2 | -